AGORA2 Escherichia coli EC1866: Urea cycle
Organism: Escherichia coli EC1866
9 reactions and 19 genes.

1. N-acetylglutamate synthase, EC 2.3.1.1
   Acetyl-CoA + L-glutamate -> N-acetyl-L-glutamate(2-) + Coenzyme A + proton  (cytosol)
   Genes: 1005551.3.3420_1.peg
   MetaNetX MNXR30582

2. Acetylornithine deacetylase, reversible, EC 3.5.1.14, 3.5.1.16
   N(2)-acetyl-L-ornithine + Water <-> Acetate + Ornithine  (cytosol)
   Genes: 1005551.3.1572_14.peg or 1005551.3.2024_10.peg or 1005551.3.3252.peg or 1005551.3.3979.peg
   MetaNetX MNXR30607

3. Glycine Amidinotransferase, Cytosolic, EC 2.1.4.1
   L-arginine + Glycine <-> guanidinoacetic acid + Ornithine  (cytosol)
   Genes: ECEC1866_RS21910 or ECEC1866_RS10880 or ECEC1866_RS01330 or ECEC1866_RS03400
   MetaNetX MNXR100312

4. ornithine carbamoyltransferase, EC 2.1.3.3
   Carbamoyl phosphate + Ornithine <-> L-citrulline + proton + hydrogenphosphate  (cytosol)
   Genes: 1005551.3.5010_21.peg
   MetaNetX MNXR51003

5. Ornithine Decarboxylase, EC 4.1.1.17
   proton + Ornithine -> Carbon dioxide + Putrescine  (cytosol)
   Genes: (WP_000839814.1 or ECEC1866_RS22815 or WP_001292415.1 or ECEC1866_RS08455) or (WP_001120698.1 or ECEC1866_RS09150)
   Rhea 22967; KEGG R00670; MetaNetX MNXR102209

6. Spermidine Synthase, EC 2.5.1.16
   S-Adenosylmethioninamine + Putrescine -> 5-Methylthioadenosine + proton + Spermidine  (cytosol)
   Genes: ECEC1866_RS00790
   KEGG R01920; MetaNetX MNXR95860

7. N-acetyl-g-glutamyl-phosphate reductase, EC 1.2.1.38
   2-acetamido-5-oxopentanoate + Nicotinamide adenine dinucleotide phosphate + hydrogenphosphate <-> N-acetyl-L-gamma-glutamyl phosphate(3-) + proton + Nicotinamide adenine dinucleotide phosphate - reduced  (cytosol)
   Genes: 1005551.3.4726.peg
   MetaNetX MNXR571

8. L-Glutamate 5-Semialdehyde Dehydratase (Spontaneous)
   L-Glutamate 5-semialdehyde -> 1-Pyrroline-5-carboxylate + Water + proton  (cytosol)
   Rhea 28237; KEGG R03314; MetaNetX MNXR99897

9. L-Glutamine:Pyruvate Aminotransferase, EC 2.6.1.15
   L-glutamine + Pyruvate -> 2-oxoglutaramate + L-alanine  (cytosol)
   Genes: WP_000069244.1
   KEGG R00576; MetaNetX MNXR105309

Genes: 1005551.3.3420_1.peg, 1005551.3.1572_14.peg, 1005551.3.2024_10.peg, 1005551.3.3252.peg, 1005551.3.3979.peg, 1005551.3.4726.peg, ECEC1866_RS21910, ECEC1866_RS10880, ECEC1866_RS01330, ECEC1866_RS03400, 1005551.3.5010_21.peg, WP_000839814.1, ECEC1866_RS22815, WP_001292415.1, ECEC1866_RS08455, WP_001120698.1, ECEC1866_RS09150, ECEC1866_RS00790, WP_000069244.1